Rubiscoshunt in Zea mays
Subsystem of PlantCoreMetabolism v1.3.0 (sshameer/Sorghum), a genome-scale metabolic model of Zea mays. It holds 14 reactions and 53 genes.

- RIBULOSE-5P ⇌ XYLULOSE-5-PHOSPHATE in the cytoplasm. RIBULP3EPIM-RXN:ribulose phosphate 3-epimerase (EC 5.1.3.1), encoded by Zm00001d027841 or Zm00001d048324 or Zm00001d021050.
- 3-Phosphoglycerate ⇌ 2-PG in the cytoplasm. 3PGAREARR-RXN:Phosphoglycerate mutase (EC 5.4.2.1), no gene assigned.
- 2-PG ⇌ PHOSPHO-ENOL-PYRUVATE + H2O in the cytoplasm. 2PGADEHYDRAT-RXN:Phosphopyruvate hydratase (EC 4.2.1.11), encoded by Zm00001d041588 or Zm00001d036086 or Zm00001d028556 or Zm00001d037152 or Zm00001d014104 or Zm00001d004765 or Zm00001d005345 or Zm00001d020309 or Zm00001d047843 or Zm00001d045431 or Zm00001d000452 or Zm00001d028554 or Zm00001d030373 or Zm00001d005674.
- 0.85 H+ + 0.5 aADP + 0.5 ADP + PHOSPHO-ENOL-PYRUVATE → Pyruvate + 0.35 aATP + 0.65 ATP in the cytoplasm. PEPDEPHOS-RXN:Pyruvate kinase (EC 2.7.1.40), encoded by Zm00001d049049 or Zm00001d026619 or Zm00001d030020 or Zm00001d043986 or Zm00001d047054 or Zm00001d052494 or Zm00001d023379 or Zm00001d001831 or Zm00001d040446 or Zm00001d028983 or Zm00001d034443 or Zm00001d018961 or Zm00001d033405.
- D-RIBULOSE-15-P2 + H2O + CARBON-DIOXIDE → 2 3-Phosphoglycerate + 2 H+ in the plastid. RIBULOSE-BISPHOSPHATE-CARBOXYLASE-RXN:Ribulose-bisphosphate carboxylase (EC 4.1.1.39), encoded by Zm00001d051485 or Zm00001d045698 or Zm00001d000279 or Zm00001d006402 or Zm00001d052595 or Zm00001d004894 or Zm00001d037514 or GRMZM5G815453.
- 3-Phosphoglycerate ⇌ 2-PG in the plastid. 3PGAREARR-RXN:Phosphoglycerate mutase (EC 5.4.2.1), no gene assigned.
- 2-PG ⇌ H2O + PHOSPHO-ENOL-PYRUVATE in the plastid. 2PGADEHYDRAT-RXN:Phosphopyruvate hydratase (EC 4.2.1.11), encoded by Zm00001d041588 or Zm00001d036086 or Zm00001d028556 or Zm00001d037152 or Zm00001d014104 or Zm00001d004765 or Zm00001d005345 or Zm00001d020309 or Zm00001d047843 or Zm00001d045431 or Zm00001d000452 or Zm00001d028554 or Zm00001d030373 or Zm00001d005674.
- 0.9 H+ + PHOSPHO-ENOL-PYRUVATE + 0.8 ADP + 0.2 aADP → Pyruvate + 0.1 aATP + 0.9 ATP in the plastid. PEPDEPHOS-RXN:Pyruvate kinase (EC 2.7.1.40), encoded by Zm00001d049049 or Zm00001d026619 or Zm00001d030020 or Zm00001d043986 or Zm00001d047054 or Zm00001d052494 or Zm00001d023379 or Zm00001d001831 or Zm00001d040446 or Zm00001d028983 or Zm00001d034443 or Zm00001d018961 or Zm00001d033405.
- RIBULOSE-5P + 0.9 ATP + 0.1 aATP → 0.8 ADP + 0.9 H+ + 0.2 aADP + D-RIBULOSE-15-P2 in the plastid. PHOSPHORIBULOKINASE-RXN:Phosphoribulokinase (EC 2.7.1.19), encoded by Zm00001d017711 or Zm00001d002454 or Zm00001d000164.
- Glyceraldehyde3-phosphate + D-SEDOHEPTULOSE-7-P ⇌ RIBOSE_5P + XYLULOSE-5-PHOSPHATE in the plastid. 1TRANSKETO-RXN:Transketolase (EC 2.2.1.1), encoded by Zm00001d046962 or Zm00001d045451 or Zm00001d004171.
- RIBOSE_5P ⇌ RIBULOSE-5P in the plastid. RIB5PISOM-RXN:Ribose 5-phosphate epimerase (EC 5.3.1.6), encoded by Zm00001d044548 or Zm00001d052482 or Zm00001d013135 or Zm00001d030701 or Zm00001d018936.
- RIBULOSE-5P ⇌ XYLULOSE-5-PHOSPHATE in the plastid. RIBULP3EPIM-RXN:ribulose phosphate 3-epimerase (EC 5.1.3.1), encoded by Zm00001d027841 or Zm00001d048324 or Zm00001d021050.
- XYLULOSE-5-PHOSPHATE + ERYTHROSE-4P ⇌ Glyceraldehyde3-phosphate + FRUCTOSE-6P in the plastid. 2TRANSKETO-RXN:Transketolase (EC 2.2.1.1), no gene assigned.
- D-SEDOHEPTULOSE-7-P + Glyceraldehyde3-phosphate ⇌ ERYTHROSE-4P + FRUCTOSE-6P in the plastid. TRANSALDOL-RXN:Transaldolase (EC 2.2.1.2), encoded by Zm00001d011965 or Zm00001d049559 or Zm00001d049560 or Zm00001d042282.